Path2Models BMID000000141498: Streptomycin biosynthesis
Organism: Stenotrophomonas maltophilia JV3
7 reactions and 11 genes.
The model assigns no subsystems; reactions are grouped by the KEGG pathway of their KEGG reaction, so a group may be only a fragment of its pathway. Arrows are two-way because the pipeline did not curate directions.

1. ATP:D-glucose 6-phosphotransferase (MNXR2720_i), EC 2.7.1.1, 2.7.1.2
   H(+) + beta-D-glucose 6-phosphate(2-) + ADP <-> ATP + D-glucopyranose  (intracellular)
   Genes: BurJV3_1578 or BurJV3_1824 or BurJV3_3468

2. 1D-myo-Inositol 3-phosphate phosphohydrolase (MNXR3546_i), EC 3.1.3.25
   H2O + 1D-myo-inositol 3-phosphate(2-) <-> myo-inositol + phosphate  (intracellular)
   Genes: BurJV3_2763

3. dTDP-6-deoxy-L-talose:NADP+ 4-oxidoreductase (MNXR19172_i), EC 1.1.1.133, 1.1.1.134
   H(+) + dTDP-4-dehydro-6-deoxy-L-mannose(2-) + NADPH <-> NADP(+) + dTDP-6-deoxy-beta-L-mannose  (intracellular)
   Genes: BurJV3_0527

4. dTDP-4-dehydro-6-deoxy-D-glucose 3,5-epimerase (MNXR20325_i), EC 5.1.3.13
   dTDP-4-dehydro-6-deoxy-L-mannose(2-) <-> dTDP-4-dehydro-6-deoxy-alpha-D-glucose  (intracellular)
   Genes: BurJV3_0526

5. dTDPglucose 4,6-hydro-lyase (MNXR5009_i), EC 4.2.1.46
   H2O + dTDP-4-dehydro-6-deoxy-alpha-D-glucose <-> dTDP-alpha-D-glucose  (intracellular)
   Genes: BurJV3_0517 or BurJV3_0524

6. dTTP:alpha-D-glucose-1-phosphate thymidylyltransferase (MNXR31449_i), EC 2.7.7.24, 2.7.7.33
   H(+) + diphosphate(3-) + dTDP-alpha-D-glucose <-> H(+) + dTTP(3-) + alpha-D-glucose 1-phosphate(2-)  (intracellular)
   Genes: BurJV3_0525

7. alpha-D-Glucose 1-phosphate 1,6-phosphomutase (MNXR53829_i), EC 5.4.2.2, 5.4.2.5
   beta-D-glucose 6-phosphate(2-) <-> alpha-D-glucose 1-phosphate(2-)  (intracellular)
   Genes: BurJV3_0314 or BurJV3_0529

Genes: BurJV3_1578, BurJV3_1824, BurJV3_3468, BurJV3_2763, BurJV3_0527, BurJV3_0526, BurJV3_0517, BurJV3_0524, BurJV3_0525, BurJV3_0314, BurJV3_0529